One subsystem of Saccharomyces cerevisiae-O-971.6200882588859 (SandraCastilloPriego/CarveFungi), a genome-scale metabolic model of Saccharomyces cerevisiae: 11 reactions and 11 genes.
The model file names no subsystems; reactions are grouped by the subsystem or pathway that their identifiers have in BiGG, VMH, KEGG or MetaCyc, so a group may be only a fragment of its pathway.

1. Isocitrate:NADP+ oxidoreductase (decarboxylating) (1.1.1.42)
   isocitric acid + NADP(3-) => 2-oxoglutarate + carbon dioxide + NADPH(4-)  (cytosol)
   Genes: NP_014389.3 or NP_013275.1

2. 5-oxo-L-proline amidohydrolase (ATP-hydrolysing) (3.5.2.9)
   5-oxo-L-prolinate + ATP(4-) + 2 water => ADP(3-) + L-glutamate + H+ + hydrogenphosphate  (cytosol)
   Genes: NP_012707.1

3. L-glutamate:L-cysteine gamma-ligase (ADP-forming) (6.3.2.2)
   ATP(4-) + L-cysteine zwitterion + L-glutamate => ADP(3-) + L-gamma-glutamyl-L-cysteinate(1-) + H+ + hydrogenphosphate  (cytosol)
   Genes: NP_012434.1

4. gamma-L-glutamyl-L-cysteine:glycine ligase (ADP-forming) (6.3.2.3)
   ATP(4-) + L-gamma-glutamyl-L-cysteinate(1-) + glycine zwitterion => ADP(3-) + reduced glutathione + hydrogenphosphate  (cytosol)
   Genes: NP_014593.1

5. glutathione:hydrogen-peroxide oxidoreductase (1.11.1.9)
   2 reduced glutathione + hydrogen peroxide => oxidized glutathione + 2 water  (cytosol)
   Genes: NP_012303.1 or NP_012899.3 or NP_009803.3

6. glutathione gamma-glutamylaminopeptidase (3.4.19.13)
   reduced glutathione + water => L-cysteinylglycine zwitterion + L-glutamate + H+  (cytosol)
   Genes: NP_013402.1

7. L-cysteinylglycine dipeptidase (3.4.11.1|3.4.11.2|3.4.11.23|3.4.13.-), EC 3.4.13.18
   L-cysteinylglycine zwitterion + water <=> L-cysteine zwitterion + glycine zwitterion  (cytosol)

8. Isocitrate:NADP+ oxidoreductase (decarboxylating) (1.1.1.42)
   isocitric acid + NADP(3-) => 2-oxoglutarate + carbon dioxide + NADPH(4-)  (mitochondrion)
   Genes: NP_010217.1

9. glutathione:NADP+ oxidoreductase (1.8.1.7)
   oxidized glutathione + H+ + NADPH(4-) => 2 reduced glutathione + NADP(3-)  (mitochondrion)
   Genes: NP_015234.1

10. glutathione:hydrogen-peroxide oxidoreductase (1.11.1.9)
   2 reduced glutathione + hydrogen peroxide => oxidized glutathione + 2 water  (peroxisome)

11. glutathione:NADP+ oxidoreductase (1.8.1.7)
   oxidized glutathione + H+ + NADPH(4-) => 2 reduced glutathione + NADP(3-)  (peroxisome)

Genes: NP_014389.3, NP_013275.1, NP_010217.1, NP_012303.1, NP_012899.3, NP_009803.3, NP_015234.1, NP_013402.1, NP_012707.1, NP_012434.1, NP_014593.1

Subsystem: Glutathione metabolism